Isoquinoline alkaloid biosynthesis in Streptococcus pneumoniae (strain CGSP14)
Subsystem of Path2Models BMID000000141636, a genome-scale metabolic model of Streptococcus pneumoniae (strain CGSP14). It holds 1 reaction.
The model assigns no subsystems; reactions are grouped by the KEGG pathway of their KEGG reaction, so a group may be only a fragment of its pathway. Arrows are two-way because the pipeline did not curate directions.

1. L-tyrosine:2-oxoglutarate aminotransferase (MNXR32524_i), EC 2.6.1.1, 2.6.1.5, 2.6.1.57, 2.6.1.9
   2-oxoglutarate + L-tyrosine zwitterion ⇌ 3-(4-hydroxyphenyl)pyruvate + L-glutamate  (intracellular)